Pathway: D-Amino acid metabolism - Cycloclasticus sp. PY97N
KEGG pathway cyy00470
Organism: Cycloclasticus sp. PY97N (Prokaryotes > Bacteria > other Gammaproteobacteria > Cycloclasticus)
Projected from a reference pathway through KEGG orthologs, so not all of it need apply to this organism.
Only part of this genome's gene assignments is listed here.
Class: Metabolism > Metabolism of other amino acids

[Reactions]
- D-Ornithine <=> 5-Amino-2-oxopentanoic acid. D-Ornithine + 2-Oxo acid <=> 5-Amino-2-oxopentanoic acid + D-Amino acid (R02459, EC 2.6.1.21). Catalysed by D-alanine transaminase: CPC19_04065.
- D-Arginine <=> 5-Guanidino-2-oxopentanoate. D-Arginine + 2-Oxo acid <=> 5-Guanidino-2-oxopentanoate + D-Amino acid (R02924, EC 2.6.1.21). Catalysed by D-alanine transaminase: CPC19_04065.
- L-Alanine <=> D-Alanine (R00401, EC 5.1.1.1). Catalysed by alanine racemase: alr (CPC19_09150).
- D-Alanine <=> Pyruvate. D-Alanine + 2-Oxoglutarate <=> Pyruvate + D-Glutamate (R01148, EC 2.6.1.21). Catalysed by D-alanine transaminase: CPC19_04065.
- D-Alanine <=> Pyruvate. D-Amino acid + Pyruvate <=> 2-Oxo acid + D-Alanine (R01344, EC 2.6.1.21). Catalysed by D-alanine transaminase: CPC19_04065.
- D-Phenylalanine <=> Phenylpyruvate. D-Phenylalanine + 2-Oxoglutarate <=> Phenylpyruvate + D-Glutamate (R01582, EC 2.6.1.21). Catalysed by D-alanine transaminase: CPC19_04065.
- meso-2,6-Diaminoheptanedioate => L-Lysine. meso-2,6-Diaminoheptanedioate <=> L-Lysine + CO2 (R00451, EC 4.1.1.20). Catalysed by diaminopimelate decarboxylase: lysA (CPC19_02455).
- D-Lysine => 6-Amino-2-oxohexanoate. D-Lysine + 2-Oxo acid <=> 6-Amino-2-oxohexanoate + D-Amino acid (R02851, EC 2.6.1.21). Catalysed by D-alanine transaminase: CPC19_04065.
